Lreu_merged (Lactobacillus_reuteri_MM41A_GEM): Membrane Lipid Metabolism
Organism: Limosilactobacillus reuteri
25 reactions and 24 genes.
The model file names no subsystems; reactions are grouped by the subsystem or pathway that their identifiers have in BiGG, VMH, KEGG or MetaCyc, so a group may be only a fragment of its pathway.

reaction | equation | compartment | EC | gene rule | PMID
ACACT1r: Acetyl-CoA C-acetyltransferase | 2 Acetyl-CoA <-> Acetoacetyl-CoA + CoA | cytosol | 2.3.1.9 | b2342_missing or MBLCLPDI_00057 or b3845_missing | -
HACD1: 3-hydroxyacyl-CoA dehydrogenase (acetoacetyl-CoA) | Acetoacetyl-CoA + H+ + NADH <-> (S)-3-Hydroxybutanoyl-CoA + NAD+ | cytosol | 1.1.1.35 | MBLCLPDI_00109 or b2341_missing | -
ECOAH1: 3-hydroxyacyl-CoA dehydratase (3-hydroxybutanoyl-CoA) | (S)-3-Hydroxybutanoyl-CoA <-> Crotonoyl-CoA + H2O | cytosol | 4.2.1.150, 4.2.1.17, 4.2.1.55 | b2341_missing or MBLCLPDI_00109 | -
ACCOAC: Acetyl-CoA carboxylase | Acetyl-CoA + ATP + Bicarbonate -> ADP + H+ + Malonyl CoA + Phosphate | cytosol | 6.4.1.2 | ((MBLCLPDI_01079 and LLMG_RS08940_missing and MBLCLPDI_01078 and MBLCLPDI_01080 and (MBLCLPDI_00822 or LLMG_RS10805_missing)) or (MBLCLPDI_01080 and MBLCLPDI_01079 and b3255_missing and MBLCLPDI_01078)) or ((lp_0592_missing and (lp_0362_missing or lp_0589_missing) and lp_0590_missing and lp_0591_missing and (MBLCLPDI_00822 or lp_0854_missing)) or (MBLCLPDI_01078 and (lp_1676_missing or lp_0362_missing) and MBLCLPDI_01080 and MBLCLPDI_01079 and (MBLCLPDI_00822 or lp_0854_missing))) | -
MCOATA: Malonyl-CoA-ACP transacylase | Acyl carrier protein + Malonyl CoA <-> CoA + Malonyl-[acyl-carrier protein] | cytosol | 2.3.1.-, 2.3.1.0, 2.3.1.39, 2.3.1.85, 2.3.1.86 | b1094_missing and MBLCLPDI_01085 | -
KAS14: Beta-ketoacyl-ACP synthase | Acetyl-ACP + H+ + Malonyl-[acyl-carrier protein] -> Acyl carrier protein + Acetoacetyl-ACP + CO2 | cytosol | 2.3.1.-, 2.3.1.179, 2.3.1.180, 2.3.1.41, 2.3.1.85, 2.3.1.86 | b2323_missing or MBLCLPDI_01083 | -
ACOATA: Acetyl-CoA ACP transacylase | Acyl carrier protein + Acetyl-CoA <-> Acetyl-ACP + CoA | cytosol | 2.3.1.-, 2.3.1.179, 2.3.1.180, 2.3.1.38, 2.3.1.41, 2.3.1.85, 2.3.1.86 | b1094_missing and MBLCLPDI_01087 | -
KAS15: Beta-ketoacyl-ACP synthase (2) | Acetyl-CoA + H+ + Malonyl-[acyl-carrier protein] -> Acetoacetyl-ACP + CO2 + CoA | cytosol | 2.3.1.180 | MBLCLPDI_01087 | -
HACD5: 3-hydroxyacyl-CoA dehydrogenase (3-oxododecanoyl-CoA) | 3-Oxododecanoyl-CoA + H+ + NADH <-> (S)-3-Hydroxydodecanoyl-CoA + NAD+ | cytosol | 1.1.1.211, 1.1.1.35 | MBLCLPDI_00109 or b2341_missing | -
ECOAH5: 3-hydroxyacyl-CoA dehydratase (3-hydroxydodecanoyl-CoA) | (S)-3-Hydroxydodecanoyl-CoA <-> Trans-Dodec-2-enoyl-CoA + H2O | cytosol | 4.2.1.17, 4.2.1.74 | b2341_missing or MBLCLPDI_00109 | -
HACD6: 3-hydroxyacyl-CoA dehydrogenase (3-oxotetradecanoyl-CoA) | 3-Oxotetradecanoyl-CoA + H+ + NADH <-> (S)-3-Hydroxytetradecanoyl-CoA + NAD+ | cytosol | 1.1.1.211, 1.1.1.35 | MBLCLPDI_00109 or b2341_missing | -
ECOAH6: 3-hydroxyacyl-CoA dehydratase (3-hydroxytetradecanoyl-CoA) | (S)-3-Hydroxytetradecanoyl-CoA <-> H2O + Trans-Tetradec-2-enoyl-CoA | cytosol | 4.2.1.17, 4.2.1.74 | b2341_missing or MBLCLPDI_00109 | -
CTECOAI6: 3-cis-2-trans-enoyl-CoA isomerase | Tetradecenoyl-CoA (n-C14:1CoA) <-> Trans-Tetradec-2-enoyl-CoA | cytosol | 5.3.3.8 | MBLCLPDI_00109 | -
HACD4: 3-hydroxyacyl-CoA dehydrogenase (3-oxodecanoyl-CoA) | 3-Oxodecanoyl-CoA + H+ + NADH <-> (S)-3-Hydroxydecanoyl-CoA + NAD+ | cytosol | 1.1.1.211, 1.1.1.35 | MBLCLPDI_00109 or b2341_missing | -
ECOAH4: 3-hydroxyacyl-CoA dehydratase (3-hydroxydecanoyl-CoA) | (S)-3-Hydroxydecanoyl-CoA <-> Trans-Dec-2-enoyl-CoA + H2O | cytosol | 4.2.1.17, 4.2.1.74 | b2341_missing or MBLCLPDI_00109 | -
HACD7: 3-hydroxyacyl-CoA dehydrogenase (3-oxohexadecanoyl-CoA) | 3-Oxohexadecanoyl-CoA + H+ + NADH <-> (S)-3-Hydroxyhexadecanoyl-CoA + NAD+ | cytosol | 1.1.1.211, 1.1.1.35 | b2341_missing or MBLCLPDI_00109 | -
ECOAH7: 3-hydroxyacyl-CoA dehydratase (3-hydroxyhexadecanoyl-CoA) | (S)-3-Hydroxyhexadecanoyl-CoA <-> H2O + Trans-Hexadec-2-enoyl-CoA | cytosol | 4.2.1.17, 4.2.1.74 | b2341_missing or MBLCLPDI_00109 | -
CTECOAI7: 3-cis-2-trans-enoyl-CoA isomerase | Hexadecenoyl-CoA (n-C16:1CoA) <-> Trans-Hexadec-2-enoyl-CoA | cytosol | 5.3.3.8 | MBLCLPDI_00109 | -
HACD2: 3-hydroxyacyl-CoA dehydrogenase (3-oxohexanoyl-CoA) | 3-Oxohexanoyl-CoA + H+ + NADH <-> (S)-3-Hydroxyhexanoyl-CoA + NAD+ | cytosol | 1.1.1.211, 1.1.1.35 | MBLCLPDI_00109 or b2341_missing | -
ECOAH2: 3-hydroxyacyl-CoA dehydratase (3-hydroxyhexanoyl-CoA) | (S)-3-Hydroxyhexanoyl-CoA <-> H2O + Trans-Hex-2-enoyl-CoA | cytosol | 4.2.1.17, 4.2.1.74 | b2341_missing or MBLCLPDI_00109 | -
HACD3: 3-hydroxyacyl-CoA dehydrogenase (3-oxooctanoyl-CoA) | 3-Oxooctanoyl-CoA + H+ + NADH <-> (S)-3-Hydroxyoctanoyl-CoA + NAD+ | cytosol | 1.1.1.211, 1.1.1.35 | MBLCLPDI_00109 or b2341_missing | -
ECOAH3: 3-hydroxyacyl-CoA dehydratase (3-hydroxyoctanoyl-CoA) | (S)-3-Hydroxyoctanoyl-CoA <-> H2O + Trans-Oct-2-enoyl-CoA | cytosol | 4.2.1.17, 4.2.1.74 | b2341_missing or MBLCLPDI_00109 | -
HACD8: 3-hydroxyacyl-CoA dehydrogenase (3-oxooctadecanoyl-CoA), peroxisomal | 3-Oxooctadecanoyl-CoA + H+ + NADH <-> (S)-3-Hydroxyoctadecanoyl-CoA + NAD+ | cytosol | 1.1.1.35 | MBLCLPDI_00109 or b2341_missing | -
ECOAH8: 3-hydroxyacyl-CoA dehydratase (3-hydroxyoctadecanoyl-CoA) | (S)-3-Hydroxyoctadecanoyl-CoA <-> H2O + Trans-Octadec-2-enoyl-CoA | cytosol | 4.2.1.134, 4.2.1.17 | b2341_missing or MBLCLPDI_00109 | -
CTECOAI8: 3-cis-2-trans-enoyl-CoA isomerase | Octadecenoyl-CoA (n-C18:1CoA) <-> Trans-Octadec-2-enoyl-CoA | cytosol | 5.3.3.8 | MBLCLPDI_00109 | -